A KEGG organism pathway
Organism: Nocardioides sp. Arc9.136 (Prokaryotes > Bacteria > Actinomycetota > Nocardioides)
The steps and any description are KEGG's general ones. This genome's genes are matched to them by orthology.
Only part of this genome's gene assignments is listed here.

## Reaction sequence 1 (genes listed for only part of it)
1) Palmitoyl-CoA => trans-Hexadec-2-enoyl-CoA. Palmitoyl-CoA + FAD <=> trans-Hexadec-2-enoyl-CoA + FADH2 (R01279, EC 1.3.3.6, 1.3.8.7). Catalysed by acyl-CoA oxidase: OSR43_02605; acyl-CoA dehydrogenase: OSR43_05150, OSR43_10245, OSR43_20460, OSR43_20520, OSR43_20855.
2) trans-Hexadec-2-enoyl-CoA <=> (S)-3-Hydroxyhexadecanoyl-CoA. (S)-3-Hydroxyhexadecanoyl-CoA <=> trans-Hexadec-2-enoyl-CoA + H2O (R04738, EC 4.2.1.17). Catalysed by enoyl-CoA hydratase: OSR43_13480, OSR43_15760; 3-hydroxyacyl-CoA dehydrogenase / enoyl-CoA hydratase / 3-hydroxybutyryl-CoA epimerase: OSR43_20540.
3) (S)-3-Hydroxyhexadecanoyl-CoA <=> 3-Oxopalmitoyl-CoA. (S)-3-Hydroxyhexadecanoyl-CoA + NAD+ <=> 3-Oxopalmitoyl-CoA + NADH + H+ (R04737, EC 1.1.1.35). Catalysed by 3-hydroxyacyl-CoA dehydrogenase / enoyl-CoA hydratase / 3-hydroxybutyryl-CoA epimerase: OSR43_20540.
4) 3-Oxopalmitoyl-CoA <=> Tetradecanoyl-CoA + Acetyl-CoA. Tetradecanoyl-CoA + Acetyl-CoA <=> CoA + 3-Oxopalmitoyl-CoA (R03991, EC 2.3.1.16). Catalysed by acetyl-CoA acyltransferase: OSR43_09645, OSR43_09695.
5) Tetradecanoyl-CoA => trans-Tetradec-2-enoyl-CoA. Tetradecanoyl-CoA + FAD <=> trans-Tetradec-2-enoyl-CoA + FADH2 (R03990, EC 1.3.3.6, 1.3.8.7). Catalysed by acyl-CoA oxidase: OSR43_02605; acyl-CoA dehydrogenase: OSR43_05150, OSR43_10245, OSR43_20460, OSR43_20520, OSR43_20855.
6) trans-Tetradec-2-enoyl-CoA <=> (S)-3-Hydroxytetradecanoyl-CoA. (S)-3-Hydroxytetradecanoyl-CoA <=> trans-Tetradec-2-enoyl-CoA + H2O (R04740, EC 4.2.1.17). Catalysed by enoyl-CoA hydratase: OSR43_13480, OSR43_15760; 3-hydroxyacyl-CoA dehydrogenase / enoyl-CoA hydratase / 3-hydroxybutyryl-CoA epimerase: OSR43_20540.
7) (S)-3-Hydroxytetradecanoyl-CoA <=> 3-Oxotetradecanoyl-CoA. (S)-3-Hydroxytetradecanoyl-CoA + NAD+ <=> 3-Oxotetradecanoyl-CoA + NADH (R04739, EC 1.1.1.35). Catalysed by 3-hydroxyacyl-CoA dehydrogenase / enoyl-CoA hydratase / 3-hydroxybutyryl-CoA epimerase: OSR43_20540.
8) 3-Oxotetradecanoyl-CoA <=> Lauroyl-CoA + Acetyl-CoA. Lauroyl-CoA + Acetyl-CoA <=> CoA + 3-Oxotetradecanoyl-CoA (R03858, EC 2.3.1.16). Catalysed by acetyl-CoA acyltransferase: OSR43_09645, OSR43_09695.
9) Lauroyl-CoA => 2-trans-Dodecenoyl-CoA. Lauroyl-CoA + FAD <=> 2-trans-Dodecenoyl-CoA + FADH2 (R03857, EC 1.3.3.6, 1.3.8.7). Catalysed by acyl-CoA oxidase: OSR43_02605; acyl-CoA dehydrogenase: OSR43_05150, OSR43_10245, OSR43_20460, OSR43_20520, OSR43_20855.
10) 2-trans-Dodecenoyl-CoA <=> (S)-3-Hydroxydodecanoyl-CoA. (S)-3-Hydroxydodecanoyl-CoA <=> 2-trans-Dodecenoyl-CoA + H2O (R04170, EC 4.2.1.17). Catalysed by enoyl-CoA hydratase: OSR43_13480, OSR43_15760; 3-hydroxyacyl-CoA dehydrogenase / enoyl-CoA hydratase / 3-hydroxybutyryl-CoA epimerase: OSR43_20540.
11) (S)-3-Hydroxydodecanoyl-CoA <=> 3-Oxododecanoyl-CoA. (S)-3-Hydroxydodecanoyl-CoA + NAD+ <=> 3-Oxododecanoyl-CoA + NADH + H+ (R04741, EC 1.1.1.35). Catalysed by 3-hydroxyacyl-CoA dehydrogenase / enoyl-CoA hydratase / 3-hydroxybutyryl-CoA epimerase: OSR43_20540.
12) 3-Oxododecanoyl-CoA <=> Decanoyl-CoA + Acetyl-CoA. Decanoyl-CoA + Acetyl-CoA <=> CoA + 3-Oxododecanoyl-CoA (R04742, EC 2.3.1.16). Catalysed by acetyl-CoA acyltransferase: OSR43_09645, OSR43_09695.
13) Decanoyl-CoA => trans-Dec-2-enoyl-CoA. Decanoyl-CoA + FAD <=> trans-Dec-2-enoyl-CoA + FADH2 (R04754, EC 1.3.3.6, 1.3.8.7). Catalysed by acyl-CoA oxidase: OSR43_02605; acyl-CoA dehydrogenase: OSR43_05150, OSR43_10245, OSR43_20460, OSR43_20520, OSR43_20855.
14) trans-Dec-2-enoyl-CoA <=> (S)-Hydroxydecanoyl-CoA. (S)-Hydroxydecanoyl-CoA <=> trans-Dec-2-enoyl-CoA + H2O (R04744, EC 4.2.1.17). Catalysed by enoyl-CoA hydratase: OSR43_13480, OSR43_15760; 3-hydroxyacyl-CoA dehydrogenase / enoyl-CoA hydratase / 3-hydroxybutyryl-CoA epimerase: OSR43_20540.
15) (S)-Hydroxydecanoyl-CoA <=> 3-Oxodecanoyl-CoA. Reaction R04743.
16) 3-Oxodecanoyl-CoA <=> Octanoyl-CoA + Acetyl-CoA. Octanoyl-CoA + Acetyl-CoA <=> CoA + 3-Oxodecanoyl-CoA (R03778, EC 2.3.1.16). Catalysed by acetyl-CoA acyltransferase: OSR43_09645, OSR43_09695.
17) Octanoyl-CoA => trans-Oct-2-enoyl-CoA. Octanoyl-CoA + FAD <=> trans-Oct-2-enoyl-CoA + FADH2 (R03777, EC 1.3.3.6, 1.3.8.7). Catalysed by acyl-CoA oxidase: OSR43_02605; acyl-CoA dehydrogenase: OSR43_05150, OSR43_10245, OSR43_20460, OSR43_20520, OSR43_20855.
18) trans-Oct-2-enoyl-CoA <=> (S)-3-Hydroxyoctanoyl-CoA. (S)-3-Hydroxyoctanoyl-CoA <=> trans-Oct-2-enoyl-CoA + H2O (R04746, EC 4.2.1.17). Catalysed by enoyl-CoA hydratase: OSR43_13480, OSR43_15760; 3-hydroxyacyl-CoA dehydrogenase / enoyl-CoA hydratase / 3-hydroxybutyryl-CoA epimerase: OSR43_20540.
19) (S)-3-Hydroxyoctanoyl-CoA <=> 3-Oxooctanoyl-CoA. (S)-3-Hydroxyoctanoyl-CoA + NAD+ <=> 3-Oxooctanoyl-CoA + NADH + H+ (R04745, EC 1.1.1.35). Catalysed by 3-hydroxyacyl-CoA dehydrogenase / enoyl-CoA hydratase / 3-hydroxybutyryl-CoA epimerase: OSR43_20540.
20) 3-Oxooctanoyl-CoA <=> Hexanoyl-CoA + Acetyl-CoA. Hexanoyl-CoA + Acetyl-CoA <=> CoA + 3-Oxooctanoyl-CoA (R04747, EC 2.3.1.16). Catalysed by acetyl-CoA acyltransferase: OSR43_09645, OSR43_09695.
21) Hexanoyl-CoA => trans-Hex-2-enoyl-CoA. Hexanoyl-CoA + FAD <=> trans-Hex-2-enoyl-CoA + FADH2 (R04751, EC 1.3.3.6, 1.3.8.7). Catalysed by acyl-CoA oxidase: OSR43_02605; acyl-CoA dehydrogenase: OSR43_05150, OSR43_10245, OSR43_20460, OSR43_20520, OSR43_20855.
22) trans-Hex-2-enoyl-CoA <=> (S)-Hydroxyhexanoyl-CoA. (S)-Hydroxyhexanoyl-CoA <=> trans-Hex-2-enoyl-CoA + H2O (R04749, EC 4.2.1.17). Catalysed by enoyl-CoA hydratase: OSR43_13480, OSR43_15760; 3-hydroxyacyl-CoA dehydrogenase / enoyl-CoA hydratase / 3-hydroxybutyryl-CoA epimerase: OSR43_20540.
23) (S)-Hydroxyhexanoyl-CoA <=> 3-Oxohexanoyl-CoA. (S)-Hydroxyhexanoyl-CoA + NAD+ <=> 3-Oxohexanoyl-CoA + NADH + H+ (R04748, EC 1.1.1.35). Catalysed by 3-hydroxyacyl-CoA dehydrogenase / enoyl-CoA hydratase / 3-hydroxybutyryl-CoA epimerase: OSR43_20540.
24) 3-Oxohexanoyl-CoA <=> Butanoyl-CoA + Acetyl-CoA. Acetyl-CoA + Butanoyl-CoA <=> CoA + 3-Oxohexanoyl-CoA (R01177, EC 2.3.1.16, 2.3.1.9). Catalysed by acetyl-CoA C-acetyltransferase: OSR43_06375, OSR43_08970, OSR43_09720, OSR43_14815, OSR43_15490, OSR43_20545, OSR43_20765; acetyl-CoA acyltransferase: OSR43_09645, OSR43_09695.
25) Butanoyl-CoA <=> Crotonoyl-CoA. Butanoyl-CoA + FAD <=> FADH2 + Crotonoyl-CoA (R01175, EC 1.3.3.6, 1.3.8.7). Catalysed by acyl-CoA oxidase: OSR43_02605; acyl-CoA dehydrogenase: OSR43_05150, OSR43_10245, OSR43_20460, OSR43_20520, OSR43_20855.
26) Crotonoyl-CoA <=> (S)-3-Hydroxybutanoyl-CoA. (S)-3-Hydroxybutanoyl-CoA <=> Crotonoyl-CoA + H2O (R03026, EC 4.2.1.17). Catalysed by enoyl-CoA hydratase: OSR43_13480, OSR43_15760; 3-hydroxyacyl-CoA dehydrogenase / enoyl-CoA hydratase / 3-hydroxybutyryl-CoA epimerase: OSR43_20540.
27) (S)-3-Hydroxybutanoyl-CoA <=> Acetoacetyl-CoA. (S)-3-Hydroxybutanoyl-CoA + NAD+ <=> Acetoacetyl-CoA + NADH + H+ (R01975, EC 1.1.1.35). Catalysed by 3-hydroxyacyl-CoA dehydrogenase / enoyl-CoA hydratase / 3-hydroxybutyryl-CoA epimerase: OSR43_20540.
28) Acetoacetyl-CoA <=> Acetyl-CoA. 2 Acetyl-CoA <=> CoA + Acetoacetyl-CoA (R00238, EC 2.3.1.16, 2.3.1.9). Catalysed by acetyl-CoA C-acetyltransferase: OSR43_06375, OSR43_08970, OSR43_09720, OSR43_14815, OSR43_15490, OSR43_20545, OSR43_20765; acetyl-CoA acyltransferase: OSR43_09645, OSR43_09695.

## Further reactions
* (6Z,9Z,12Z,15Z,18Z,21Z)-Tetracosahexaenoyl-CoA => (2E,6Z,9Z,12Z,15Z,18Z,21Z)-Tetracosaheptaenoyl-CoA. (6Z,9Z,12Z,15Z,18Z,21Z)-Tetracosahexaenoyl-CoA + Oxygen <=> (2E,6Z,9Z,12Z,15Z,18Z,21Z)-Tetracosaheptaenoyl-CoA + Hydrogen peroxide (R07934, EC 1.3.3.6). Catalysed by acyl-CoA oxidase: OSR43_02605.
* (6Z,9Z,12Z,15Z,18Z)-Tetracosapentaenoyl-CoA => (2E,6Z,9Z,12Z,15Z,18Z)-Tetracosahexaenoyl-CoA. (6Z,9Z,12Z,15Z,18Z)-Tetracosapentaenoyl-CoA + Oxygen <=> (2E,6Z,9Z,12Z,15Z,18Z)-Tetracosahexaenoyl-CoA + Hydrogen peroxide (R07950, EC 1.3.3.6). Catalysed by acyl-CoA oxidase: OSR43_02605.
* Acetyl-CoA => Malonyl-CoA. ATP + Acetyl-CoA + HCO3- <=> ADP + Orthophosphate + Malonyl-CoA (R00742, EC 6.4.1.2). Catalysed by acetyl-CoA/propionyl-CoA/long-chain acyl-CoA carboxylase, biotin carboxylase, biotin carboxyl carrier protein: OSR43_16695; acetyl-CoA/propionyl-CoA carboxylase carboxyl transferase subunit: OSR43_14165.
* Hexadecanoic acid => Palmitoyl-CoA. ATP + Hexadecanoic acid + CoA <=> AMP + Palmitoyl-CoA + Diphosphate (R01280, EC 6.2.1.3). Catalysed by long-chain-fatty-acid---CoA ligase: OSR43_10555.

The pathway described above: Fatty acid metabolism - Nocardioides sp. Arc9.136
KEGG pathway nocr01212
Class: Pathway map

## Modules complete in this genome
* beta-Oxidation, acyl-CoA synthesis (M00086)
* beta-Oxidation (M00087)
